Galactose metabolism in Eggerthella lenta
Subsystem of 84112.0 (lanl/friendlyNets), a genome-scale metabolic model of Eggerthella lenta. It holds 3 reactions and 4 genes.
The model file names no subsystems; reactions are grouped by the subsystem or pathway that their identifiers have in BiGG, VMH, KEGG or MetaCyc, so a group may be only a fragment of its pathway.

reaction | equation | compartment | EC | gene rule | PMID
rxn00214_c0: UDPglucose 4-epimerase | UDP-glucose ⇌ UDP-galactose | cytosol | 5.1.3.2 | BDF42185.1 or BDF42832.1 | -
rxn00358_c0: UDP-D-galactopyranose furanomutase | UDP-galactose ⇌ UDP-D-galacto-1,4-furanose | cytosol | 5.4.99.9 | BDF41233.1 | -
rxn03504_c0: N-Acetyl-D-galactosamine 6-phosphate amidohydrolase | N-Acetyl-D-galactosamine 6-phosphate + H2O ⇌ D-Galactosamine 6-phosphate + Acetate | cytosol | 3.5.1.25 | BDF40828.1 | -